De Novo Triacylglycerol Biosynthesis TG(15:0/20:0/20:3(8Z,11Z,14Z)) (SMP0032644, PW033544)

Organism: Homo sapiens
Category: Metabolic

Reactions
1. NADH + Dihydroxyacetone phosphate + Hydrogen Ion => NAD + Glycerol 3-phosphate; enzyme: Glycerol-3-phosphate dehydrogenase [NAD(+)], cytoplasmic (GPD1)
2. Pentadecanoyl-CoA + Glycerol 3-phosphate => Coenzyme A + LPA(15:0/0:0); enzyme: Glycerol-3-phosphate acyltransferase 1, mitochondrial (GPAM)
3. Eicosanoyl-CoA + LPA(15:0/0:0) => Coenzyme A + PA(15:0/20:0); enzyme: 1-acyl-sn-glycerol-3-phosphate acyltransferase alpha (AGPAT1)
4. Water + PA(15:0/20:0) => Phosphate + DG(15:0/20:0/0:0); enzyme: Phosphatidate phosphatase LPIN1 (LPIN1)
5. Dihomo-gamma-Linolenoyl-CoA + DG(15:0/20:0/0:0) => Coenzyme A + TG(15:0/20:0/20:3(8Z,11Z,14Z)); enzyme: Diacylglycerol O-acyltransferase 1 (DGAT1)

Linked pathways
Glycolysis via Dihydroxyacetone phosphate

Proteins
Glycerol-3-phosphate acyltransferase 1, mitochondrial (GPAM, Q9HCL2); Glycerol-3-phosphate dehydrogenase [NAD(+)], cytoplasmic (GPD1, P21695); 1-acyl-sn-glycerol-3-phosphate acyltransferase alpha (AGPAT1, Q99943); Diacylglycerol O-acyltransferase 1 (DGAT1, O75907); Phosphatidate phosphatase LPIN1 (LPIN1, Q14693)

Metabolites
Coenzyme A; DG(15:0/20:0/0:0); Dihomo-gamma-Linolenoyl-CoA; Dihydroxyacetone phosphate; Eicosanoyl-CoA; Glycerol 3-phosphate; Hydrogen Ion; LPA(15:0/0:0); NAD; NADH; PA(15:0/20:0); Pentadecanoyl-CoA; Phosphate; TG(15:0/20:0/20:3(8Z,11Z,14Z)); Water

Description
A triglyceride (TG, triacylglycerol, TAG, or triacylglyceride) is an ester derived from glycerol and three fatty acids. Triglycerides are the main constituents of body fat in humans and other animals, as well as vegetable fat. They are also present in the blood to enable the bidirectional transference of adipose fat and blood glucose from the liver, and are a major component of human skin oils. (Wikipedia) De novo biosynthesis of triglycerides is also known as the phosphatidic acid pathway, and it is mainly associated with the liver and adipose tissue. All membrane-localized enzymes are coloured dark green in the image. First, dihydroxyacetone phosphate (or glycerone phosphate) from glycolysis is used by the cytosolic enzyme glycerol-3-phosphate dehydrogenase [NAD(+)] to synthesize sn-glycerol 3-phosphate. Second, the mitochondrial outer membrane enzyme glycerol-3-phosphate acyltransferase esterifies an acyl-group to the sn-1 position of sn-glycerol 3-phosphate to form 1-acyl-sn-glycerol 3-phosphate (lysophosphatidic acid or LPA). The next three steps are localized to the endoplasmic reticulum membrane. The enzyme 1-acyl-sn-glycerol-3-phosphate acyltransferase converts LPA into phosphatidic acid (1,2-diacyl-sn-glycerol 3-phosphate) by esterifying an acyl-group to the sn-2 position of the glycerol backbone. Next, magnesium-dependent phosphatidate phosphatase catalyzes the conversion of phosphatidic acid into diacylglycerol. Last, the enzyme diacylglycerol O-acyltransferase synthesizes triacylglycerol from diacylglycerol and a fatty acyl-CoA.

References
PMID 18238778, PMID 21873652, PMID 16214399, PMID 8944226, PMID 24549054, PMID 7772607, PMID 14702039, PMID 17974005